A KEGG organism pathway
Organism: Idiomarina sp. PL1-037 (Prokaryotes > Bacteria > other Gammaproteobacteria > Idiomarina)
Projected from a reference pathway through KEGG orthologs, so not all of it need apply to this organism.

Reaction sequence 1:
1. Pimeloyl-[acyl-carrier protein] => 8-Amino-7-oxononanoate. Pimeloyl-[acyl-carrier protein] + L-Alanine <=> 8-Amino-7-oxononanoate + Acyl-carrier protein + CO2 (R10124, EC 2.3.1.47). Catalysed by 8-amino-7-oxononanoate synthase: U0358_07085.
2. New starting compound: Pimeloyl-CoA => 8-Amino-7-oxononanoate. Pimeloyl-CoA + L-Alanine <=> 8-Amino-7-oxononanoate + CoA + CO2 (R03210, EC 2.3.1.47). Catalysed by 8-amino-7-oxononanoate synthase: U0358_07085.
3. 8-Amino-7-oxononanoate => 7,8-Diaminononanoate. S-Adenosyl-L-methionine + 8-Amino-7-oxononanoate <=> S-Adenosyl-4-methylthio-2-oxobutanoate + 7,8-Diaminononanoate (R03231, EC 2.6.1.62). Catalysed by adenosylmethionine---8-amino-7-oxononanoate aminotransferase: bioA (U0358_07095).
4. 7,8-Diaminononanoate => Dethiobiotin. ATP + 7,8-Diaminononanoate + CO2 <=> ADP + Orthophosphate + Dethiobiotin (R03182, EC 6.3.3.3). Catalysed by dethiobiotin synthetase: bioD (U0358_07075).
5. Dethiobiotin => Biotin. Dethiobiotin + Sulfur donor + 2 S-Adenosyl-L-methionine + 2 e- + 2 H+ <=> Biotin + 2 L-Methionine + 2 5'-Deoxyadenosine (R01078, EC 2.8.1.6). Catalysed by biotin synthase: bioB (U0358_07090).

Reaction sequence 2 (genes listed for only part of it):
1. Malonyl-[acyl-carrier protein] => Malonyl-[acp] methyl ester. S-Adenosyl-L-methionine + Malonyl-[acyl-carrier protein] <=> S-Adenosyl-L-homocysteine + Malonyl-[acp] methyl ester (R09543, EC 2.1.1.197). Catalysed by malonyl-CoA O-methyltransferase: U0358_07080.
2. Malonyl-[acp] methyl ester => 3-Ketoglutaryl-[acp] methyl ester. Malonyl-[acp] methyl ester + Malonyl-[acyl-carrier protein] <=> 3-Ketoglutaryl-[acp] methyl ester + CO2 + Acyl-carrier protein (R10115, EC 2.3.1.41). Catalysed by 3-oxoacyl-[acyl-carrier-protein] synthase I: fabB (U0358_04765).
3. 3-Ketoglutaryl-[acp] methyl ester => 3-Hydroxyglutaryl-[acp] methyl ester. 3-Ketoglutaryl-[acp] methyl ester + NADPH + H+ <=> 3-Hydroxyglutaryl-[acp] methyl ester + NADP+ (R10116, EC 1.1.1.100). Catalysed by 3-oxoacyl-[acyl-carrier protein] reductase: U0358_05595, fabG (U0358_07170).
4. 3-Hydroxyglutaryl-[acp] methyl ester => Enoylglutaryl-[acp] methyl ester. 3-Hydroxyglutaryl-[acp] methyl ester <=> Enoylglutaryl-[acp] methyl ester + H2O (R10117, EC 4.2.1.59). Catalysed by 3-hydroxyacyl-[acyl-carrier-protein] dehydratase: fabZ (U0358_05755).
5. Enoylglutaryl-[acp] methyl ester => Glutaryl-[acp] methyl ester. Reaction R10118. No gene is listed for this step.
6. Glutaryl-[acp] methyl ester => 3-Ketopimeloyl-[acp] methyl ester. Glutaryl-[acp] methyl ester + Malonyl-[acyl-carrier protein] <=> 3-Ketopimeloyl-[acp] methyl ester + CO2 + Acyl-carrier protein (R10119, EC 2.3.1.41). Catalysed by 3-oxoacyl-[acyl-carrier-protein] synthase I: fabB.
7. 3-Ketopimeloyl-[acp] methyl ester => 3-Hydroxypimeloyl-[acp] methyl ester. 3-Ketopimeloyl-[acp] methyl ester + NADPH + H+ <=> 3-Hydroxypimeloyl-[acp] methyl ester + NADP+ (R10120, EC 1.1.1.100). Catalysed by 3-oxoacyl-[acyl-carrier protein] reductase: U0358_05595, fabG.
8. 3-Hydroxypimeloyl-[acp] methyl ester => Enoylpimeloyl-[acp] methyl ester. 3-Hydroxypimeloyl-[acp] methyl ester <=> Enoylpimeloyl-[acp] methyl ester + H2O (R10121, EC 4.2.1.59). Catalysed by 3-hydroxyacyl-[acyl-carrier-protein] dehydratase: fabZ.
9. Enoylpimeloyl-[acp] methyl ester => Pimeloyl-[acyl-carrier protein] methyl ester. Reaction R10122. No gene is listed for this step.
10. Pimeloyl-[acyl-carrier protein] methyl ester => Pimeloyl-[acyl-carrier protein]. Pimeloyl-[acyl-carrier protein] methyl ester + H2O <=> Pimeloyl-[acyl-carrier protein] + Methanol (R09725, EC 3.1.1.85). Catalysed by pimeloyl-[acyl-carrier protein] methyl ester esterase: bioH (U0358_01380).

Further reactions:
  8-Amino-7-(carboxyamino)nonanoate => Dethiobiotin. 8-Amino-7-(carboxyamino)nonanoate + ATP <=> Dethiobiotin + ADP + Orthophosphate (R12934, EC 6.3.3.3). Catalysed by dethiobiotin synthetase: bioD.
  Biotin => Biotinyl-5'-AMP. ATP + Biotin <=> Diphosphate + Biotinyl-5'-AMP (R01074, EC 6.3.4.15). Catalysed by BirA family transcriptional regulator, biotin operon repressor / biotin---[acetyl-CoA-carboxylase] ligase: birA (U0358_10265).
  Biotinyl-5'-AMP => Holo-[carboxylase]. Biotinyl-5'-AMP + Apo-[carboxylase] <=> AMP + Holo-[carboxylase] (R05145, EC 6.3.4.15). Catalysed by BirA family transcriptional regulator, biotin operon repressor / biotin---[acetyl-CoA-carboxylase] ligase: birA.

Name of this pathway: Biotin metabolism - Idiomarina sp. PL1-037
KEGG pathway idp00780
Class: Metabolism > Metabolism of cofactors and vitamins

Biotin (vitamin H or vitamin B7) is the essential cofactor of biotin-dependent carboxylases, such as pyruvate carboxylase and acetyl-CoA carboxylase. Mammals cannot synthesize biotin, while in bacteria, fungi, and plants it is synthesized from pimelate thioester through different pathways. In E. coli and many organisms, pimelate thioester is derived from malonyl-ACP. The pathway starts with the methylation to malonyl-ACP methyl ester, followed by the fatty acid chain elongation cycle to form pimeloyl-ACP methyl ester, which is then demethylated to form pimeloyl-ACP. Pimeloyl-ACP is converted to biotin through the final four steps in the biotin bicyclic ring assembly, which are conserved among biotin-producing organisms. In B. subtilis, biotin is derived from pimeloyl-ACP formed by oxidative cleavage of long-chain acyl-ACPs. Some bacteria synthesize biotin from pimeloyl-CoA derived from pimelate. Biotin is covalently attached to biotin-dependent carboxylase by biotin protein ligase, also known as holocarboxylase synthase in mammals, to form an active holocarboxylase. After degradation of the biotinylated carboxylase into biocytin, it is further degraded by biotinidase to release free biotin, which is recycled in holocarboxylase synthesis. Biotin is catabolized by beta-oxidation of the valeric acid side chain or oxidation of sulfur in the heterocyclic ring.

Modules complete in this genome:
  Biotin biosynthesis, pimeloyl-ACP/CoA => biotin (M00123)
